EMBL GEMs Enterococcus faecalis 13 SD W 01, a genome-scale metabolic model of Enterococcus faecalis 13 SD W 01: subsystems with one or two reactions
The model file names no subsystems; reactions are grouped by the subsystem or pathway that their identifiers have in BiGG, VMH, KEGG or MetaCyc, so a group may be only a fragment of its pathway.

Transport, Outer Membrane
1. Ketogluconate transport via diffusion  extracellular to periplasm
   2-Dehydro-D-gluconate [extracellular space] <=> 2-Dehydro-D-gluconate [periplasm]
2. 4-hydroxyphenylacetate transport via diffusion (extracellular to periplasm)
   4-Hydroxyphenylacetate [extracellular space] <=> 4-Hydroxyphenylacetate [periplasm]
   Genes: WP_016625587.1

Ubiquinone and other terpenoid-quinone biosynthesis
1. 2 succinyl 6 hydroxy 2 4 cyclohexadiene 1 carboxylate synthase, EC 2.2.1.9, 2.5.1.64, 4.1.1.71
   2-Oxoglutarate + H+ + Isochorismate => 2-Succinyl-6-hydroxy-2,4-cyclohexadiene-1-carboxylate + CO2 + Pyruvate  (cytosol)
   Genes: WP_016625149.1

PHAs Metabolism
1. 3 Hydroxyacyl ACPCoA Transacylase
   (R)-3-Hydroxyhexanoyl-[acyl-carrier protein] + Coenzyme A <=> Acyl carrier protein + (R)-Hydroxyhexanoyl-CoA  (cytosol)
2. 3R  3 Hydroxyacyl CoANADP oxidoreductase, EC 1.1.1.36
   3-Oxohexanoyl-CoA + H+ + Nicotinamide adenine dinucleotide phosphate - reduced <=> Nicotinamide adenine dinucleotide phosphate + (R)-Hydroxyhexanoyl-CoA  (cytosol)

Benzoate degradation
1. 3-oxoadipyl-CoA thiolase, EC 2.3.1.174
   Coenzyme A + 3-Oxoadipyl-CoA => Acetyl-CoA + Succinyl-CoA  (cytosol)
   Genes: WP_080120499.1

Vitamins & Cofactor Biosynthesis
1. [acyl-carrier-protein] phosphodiesterase, EC 3.1.4.14
   Acyl carrier protein + H2O => Apoprotein + H+ + Pantetheine 4'-phosphate  (cytosol)
   Genes: WP_016623982.1

Pyruvate Met
1. Acylphosphatase (2), EC 3.6.1.7
   Acetyl phosphate + H2O => Acetate + H+ + Phosphate  (cytosol)
   Genes: WP_034863383.1

Nucleotides
1. Adenylate kinase (d form)
   DAMP + DATP <=> 2 DADP  (cytosol)
   Genes: WP_016623850.1

Coenzymes and prosthetic groups
1. 4 amino 5 hydroxymethyl 2 methylpyrimidine synthetase
   5-amino-1-(5-phospho-D-ribosyl)imidazole + H2O => 4-Amino-5-hydroxymethyl-2-methylpyrimidine + Glycolaldehyde + 0.5 O2 + Phosphate  (cytosol)

Purine metabolism (De novo)
1. Phosphoribosylaminoimidazole carboxylase  ATP dependent
   5-amino-1-(5-phospho-D-ribosyl)imidazole + ATP + CO2 + H2O => 5-amino-1-(5-phospho-D-ribosyl)imidazole-4-carboxylate + ADP + 2 H+ + Phosphate  (cytosol)
   Genes: WP_016625334.1 and WP_080120497.1

Glycerolipid metabolism
1. Alcohol dehydrogenase  glycerol  NADP, EC 1.1.1.72
   D-Glyceraldehyde + H+ + Nicotinamide adenine dinucleotide phosphate - reduced => Glycerol + Nicotinamide adenine dinucleotide phosphate  (cytosol)
   Genes: WP_016624650.1 or WP_016625319.1

ARG transport
1. Arginine/ornithine antiporter
   Ornithine [cytosol] + L-Arginine [extracellular space] <=> L-Arginine [cytosol] + Ornithine [extracellular space]
   Genes: WP_034861387.1

Alternate Carbon and Nitrogen source, Amines and Polyamines Metabolism
1. CHOLINE-SULFATASE-RXN, EC 3.1.6.6
   H2O + Choline sulfate => Choline + H+ + Sulfate  (cytosol)

Membrane bioenergetics
1. Menauinol oxidase  72 protons
   4 H+ [cytosol] + 0.5 O2 [cytosol] + Menaquinol 7 [cytosol] => H2O [cytosol] + 4 H+ [extracellular space] + Menaquinone 7 [cytosol]
2. NADH dehydrogenase  Menaquinone 7  no proton
   H+ + Nicotinamide adenine dinucleotide - reduced + Menaquinone 7 => Nicotinamide adenine dinucleotide + Menaquinol 7  (cytosol)
   Genes: WP_016624464.1

Other Amino Acid Metabolism
1. D amino acid oxidase, EC 1.4.3.3
   D-Alanine + H2O + O2 => Hydrogen peroxide + Ammonium + Pyruvate  (cytosol)
   Genes: WP_034860908.1

Phenylacetyl-CoA pathway
1. 1,2-Dihydroxy-1,2-dihydrophenylacetyl-CoA Hydratase/Isomerase/Ketothiolase complex
   Coenzyme A + 2 H2O + 1,2-Dihydroxy-1,2-dihydrophenylacetyl-CoA => (3S)-3-Hydroxyadipyl-CoA + Acetyl-CoA + H+ + H2  (cytosol)

Riboflavin metabolism
1. GTP cyclohydrolase II
   GTP + 3 H2O => Formate + 2 H+ + Diphosphate + 2 5 Diamino 6 hydroxy 4 5 phosphoribosylamino pyrimidine  (cytosol)
   Genes: WP_016623341.1
2. Diaminohydroxyphosphoribosylaminopyrimidine deaminase
   H+ + H2O + 2 5 Diamino 6 hydroxy 4 5 phosphoribosylamino pyrimidine => 5-Amino-6-(5'-phosphoribosylamino)uracil + Ammonium  (cytosol)
   Genes: WP_034861420.1

Fatty acid activation
1. Fatty acid  CoA ligase  hexadecanoate, EC 6.2.1.3
   ATP + Coenzyme A + Hexadecanoate (n-C16:0) => AMP + Palmitoyl-CoA (n-C16:0CoA) + Diphosphate  (cytosol)
   Genes: WP_016624877.1

Fatty acid synthesis
1. Fatty acid biosynthesis (n-C20:0)
   3 H+ + Malonyl-[acyl-carrier protein] + 2 Nicotinamide adenine dinucleotide phosphate - reduced + Octadecanoyl-ACP (n-C18:0ACP) => Acyl carrier protein + CO2 + H2O + 2 Nicotinamide adenine dinucleotide phosphate + Eicosanoyl-ACP (n-C20:0)  (cytosol)

Energy Metabolism
1. Quinon:iron(III) oxidoreductase
   2 Fe3+ [extracellular space] + Ubiquinol [cytosol] => 2 Fe2+ [extracellular space] + 2 H+ [extracellular space] + Ubiquinone [cytosol]

Glycine, serine and threonine metabolism
1. Glycine-cleavage complex, EC 1.4.4.2
   Glycine + H+ + Lipoylprotein => CO2 + S Aminomethyldihydrolipoylprotein  (cytosol)
2. Dihydrolipoamide dehydrogenase
   Nicotinamide adenine dinucleotide + Dihydrolipoyl carrier protein LarG => H+ + Nicotinamide adenine dinucleotide - reduced + Lipoyl carrier protein LarG  (cytosol)
   Genes: WP_016623208.1 and WP_016625101.1

One carbon pool by folate
1. Glycine cleavage complex, EC 2.1.2.10
   5,6,7,8-Tetrahydrofolate + S Aminomethyldihydrolipoylprotein => 5,10-Methylenetetrahydrofolate + Ammonium + Dihydrolipolprotein  (cytosol)

Glucan Metabolism
1. Glucan hydrolysis by beta-1,4- and beta-1,3 glucosidase
   3 H2O + Beta-1,3/1,4-glucan (Barley, n=4, Glc beta1->3,4 Glc) => 4 D-Glucose  (cytosol)
   Genes: WP_016624002.1
2. Glucan hydrolysis by beta-1,4- and beta-1,3 glucosidase
   5 H2O + Beta-1,3/1,4-glucan (Barley, n=6, Glc beta1->3,4 Glc) => 6 D-Glucose  (cytosol)
   Genes: WP_016624002.1

Putative Transporters
1. 4-aminobutyrate/glutamate antiport
   4-Aminobutanoate [cytosol] + L-Glutamate [extracellular space] <=> L-Glutamate [cytosol] + 4-Aminobutanoate [extracellular space]
   Genes: WP_016624816.1

Glyoxylate and dicarboxylate metabolism
1. Glycine oxidase, EC 1.4.3.19, 1.4.3.3
   Glycine + H2O + O2 => Glyoxylate + Hydrogen peroxide + Ammonium  (cytosol)
   Genes: WP_034860908.1
2. Serine-glyoxilate aminotransferase, EC 2.6.1.45
   Glyoxylate + L-Serine <=> Glycine + Hydroxypyruvate  (cytosol)
   Genes: WP_016624856.1

Glutathione metabolism
1. Glutathione peridoxase, EC 1.11.1.9
   2 Reduced glutathione + Hydrogen peroxide => Oxidized glutathione + 2 H2O  (cytosol)
   Genes: WP_016625870.1

Central Metabolism
1. Inositol 2-dehydrogenase, EC 1.1.1.18
   Myo-Inositol + Nicotinamide adenine dinucleotide => H+ + Nicotinamide adenine dinucleotide - reduced + 2-Inosose  (cytosol)
   Genes: WP_016624431.1 or WP_016625338.1

Anaplerotic Pathway
1. Lactate dehydrogenase
   Menaquinol 8 + 2 Pyruvate + Dihydrolipoyl carrier protein LarG <=> 2 D-Lactate + Menaquinone 8 + Lipoyl carrier protein LarG  (cytosol)

Laminarine Metabolism
1. Laminaribiase
   H2O + Laminaribiose => 2 D-Glucose  (cytosol)
   Genes: WP_016624002.1

Vitamins and Cofactor Biosynthesis
1. 5,10-methylenetetrahydrofolate reductase (FADH2), EC 1.7.99.5
   Flavin adenine dinucleotide reduced + H+ + 5,10-Methylenetetrahydrofolate => 5-Methyltetrahydrofolate + Flavin adenine dinucleotide oxidized  (cytosol)
2. Phosphopantothenate-cysteine ligase, EC 6.3.2.5
   D-4'-Phosphopantothenate + CTP + L-Cysteine => N-((R)-4-Phosphopantothenoyl)-L-cysteine + CDP + H+ + Phosphate  (cytosol)
   Genes: WP_016623347.1

Nicotinate and nicotinamide metabolism
1. NAPRTase, EC 2.4.2.11
   H+ + Nicotinate + 5-Phospho-alpha-D-ribose 1-diphosphate => Nicotinate D-ribonucleotide + Diphosphate  (cytosol)
   Genes: WP_016623966.1

Biomass and maintenance functions
1. Nucleoside-triphosphatase (ATP), EC 3.6.4.9
   ATP + H2O => ADP + H+ + Phosphate  (cytosol)
   Genes: WP_016624280.1 or WP_016624300.1 or WP_034862581.1
2. ATP maintenance requirement, EC 3.6.1.15, 3.6.1.3, 3.6.1.5
   ATP + H2O => ADP + H+ + Phosphate  (cytosol)
   Genes: none (spontaneous)

TCA cycle
1. Pyruvate carboxylase, EC 6.4.1.1
   ATP + Bicarbonate + Pyruvate => ADP + H+ + Oxaloacetate + Phosphate  (cytosol)
   Genes: WP_016625304.1
2. Pyruvate dehydrogenase (dihydrolipoamide dehydrogenase) reversible, EC 1.8.1.4
   Nicotinamide adenine dinucleotide + Dihydrolipoamide => H+ + Nicotinamide adenine dinucleotide - reduced + Lipoamide  (cytosol)
   Genes: WP_016625101.1 or WP_016625312.1 or WP_034862858.1

Gluconeogenesis
1. Pyruvate dehydrogenase (lipoamide), EC 1.2.4.1
   H+ + Pyruvate + Lipoamide => CO2 + S-Acetyldihydrolipoamide  (cytosol)
   Genes: WP_034862858.1
2. Pyruvate dehydrogenase (dihydrolipoamide) reversible, EC 2.3.1.12
   Coenzyme A + S-Acetyldihydrolipoamide <=> Acetyl-CoA + Dihydrolipoamide  (cytosol)

Phenylalanine metabolism
1. Phenylacetyl-CoA oxygenase/reductase
   H2 + O2 + Phenylacetyl-CoA => 1,2-Dihydroxy-1,2-dihydrophenylacetyl-CoA  (cytosol)

Anaplerotic Reactions
1. Inorganic diphosphatase, EC 3.6.1.1
   H2O + Diphosphate => H+ + 2 Phosphate  (cytosol)
   Genes: WP_016625745.1 or WP_034863279.1

Propanoate metabolism
1. Propionyl-CoA carboxylase, EC 6.4.1.3
   ATP + Bicarbonate + Propanoyl-CoA => ADP + H+ + (S)-Methylmalonyl-CoA + Phosphate  (cytosol)

Histidine metabolism
1. Phosphoribosylpyrophosphate synthetase, EC 2.7.6.1
   ATP + Alpha-D-Ribose 5-phosphate <=> AMP + H+ + 5-Phospho-alpha-D-ribose 1-diphosphate  (cytosol)
   Genes: WP_016625829.1 or WP_034862199.1

Pyridoxine Metabolism
1. Pyridoxal oxidase, EC 1.4.3.5
   2 Hydrogen peroxide + Pyridoxamine => 2 H2O + Ammonium + 0.5 O2 + Pyridoxal  (cytosol)

ATP-driven transport
1. Raffinose transport via ABC system (import)
   ATP [cytosol] + H2O [cytosol] + Raffinose [extracellular space] => ADP [cytosol] + H+ [cytosol] + Phosphate [cytosol] + Raffinose [cytosol]

Raffinose Metabolism
1. Raffinose hydrolyzing enzyme, EC 3.2.1.26
   H2O + Raffinose => D-Fructose + Melibiose  (cytosol)
   Genes: WP_016624391.1

Secondary transporters
1. D sorbitol transport in via proton symport
   H+ [extracellular space] + D-Sorbitol [extracellular space] => H+ [cytosol] + D-Sorbitol [cytosol]
   Genes: WP_016624936.1

Cofactor Metabolism
1. SHCHCS
   Isochorismate + Succinic semialdehyde => 2-Succinyl-6-hydroxy-2,4-cyclohexadiene-1-carboxylate + Pyruvate  (cytosol)

Oxidoreduction of electron transfer metabolites
1. Succinyl-coA reductase (NADPH), EC 1.2.1.76
   H+ + Nicotinamide adenine dinucleotide phosphate - reduced + Succinyl-CoA <=> Coenzyme A + Nicotinamide adenine dinucleotide phosphate + Succinic semialdehyde  (cytosol)

SUCC transport
1. Succinate transport via ABC system
   ATP [cytosol] + H2O [cytosol] + Succinate [extracellular space] => ADP [cytosol] + H+ [cytosol] + Phosphate [cytosol] + Succinate [cytosol]
   Genes: WP_016623690.1

Lipopolysaccharide biosynthesis
1. DTDP-4-dehydrorhamnose reductase, EC 1.1.1.133
   DTDP-L-rhamnose + Nicotinamide adenine dinucleotide phosphate <=> DTDP-4-dehydro-6-deoxy-L-mannose + H+ + Nicotinamide adenine dinucleotide phosphate - reduced  (cytosol)
   Genes: WP_034862018.1

Cofactor and Prosthetic Group Metabolism
1. Hydrogen peroxide reductase (thioredoxin), EC 1.11.1.16
   Hydrogen peroxide + Reduced thioredoxin => 2 H2O + Oxidized thioredoxin  (cytosol)
   Genes: (WP_016623616.1 and WP_016625492.1) or (WP_016625492.1 and WP_034861434.1)

Glycine, serine, alanine, and threonine metabolism
1. L-allo-Threonine Aldolase, EC 4.1.2.5
   L-Allo-threonine => Acetaldehyde + Glycine  (cytosol)
   Genes: WP_016623989.1
2. Threonine aldolase, EC 4.1.2.5
   L-Threonine => Acetaldehyde + Glycine  (cytosol)
   Genes: WP_016623989.1

Tryptophan metabolism
1. Tryptophan transaminase, EC 2.6.1.27
   2-Oxoglutarate + L-Tryptophan <=> L-Glutamate + Indolepyruvate  (cytosol)
   Genes: WP_016623189.1 or WP_016623828.1

Aminosugar metabolism
1. UDP-N-acetyl-D-glucosamine 2-epimerase (Hydrolysis), EC 5.1.3.7
   H2O + UDP-N-acetyl-D-glucosamine => N-Acetyl-D-mannosamine + H+ + UDP  (cytosol)
   Genes: WP_016622922.1 or WP_016623384.1 or WP_016623391.1

Xylan Metabolism
1. Exo-xylosidase
   2 H2O + Xylotriose <=> 3 D-Xylose  (cytosol)
   Genes: WP_016624002.1
2. Exo-xylosidase
   H2O + Xylobiose <=> 2 D-Xylose  (cytosol)
   Genes: WP_016624002.1